Retinol metabolism in Fructilactobacillus fructivorans
Subsystem of Lactobacillus fructivorans KCTC 3543 (Tjmoutinho/Lactobacillus), a genome-scale metabolic model of Fructilactobacillus fructivorans. It holds 4 reactions and 5 genes.
The model file names no subsystems; reactions are grouped by the subsystem or pathway that their identifiers have in BiGG, VMH, KEGG or MetaCyc, so a group may be only a fragment of its pathway.

reaction | equation | compartment | EC | gene rule | PMID
Palmitoyl-CoA:retinol O-acyltransferase | Palmitoyl-CoA + Retinol <=> CoA + Retinol palmitate | cytosol | 2.3.1.76 | 941770_._3_._peg_._503 | -
Acyl-CoA:retinol O-acyltransferase | Retinol + Acyl-CoA <=> CoA + H+ + Retinyl ester | cytosol | 2.3.1.76 | 941770_._3_._peg_._503 | -
Retinol:NAD+ oxidoreductase | NAD + Retinol <=> NADH + H+ + Retinal | cytosol | 1.1.1.1, 1.1.1.105 | 941770_._3_._peg_._1313 or 941770_._3_._peg_._406 or 941770_._3_._peg_._683 or 941770_._3_._peg_._954 | -
Palmitoyl-CoA:retinol O-acyltransferase | Palmitoyl-CoA + 11-cis-Retinol <=> CoA + 11-cis-Retinyl palmitate | cytosol | 2.3.1.76 | 941770_._3_._peg_._503 | -

Genes: 941770_._3_._peg_._503, 941770_._3_._peg_._1313, 941770_._3_._peg_._406, 941770_._3_._peg_._683, 941770_._3_._peg_._954